Cardiolipin Biosynthesis CL(a-15:0/a-17:0/a-17:0/i-17:0) (SMP0419339)

Organism: Mus musculus
Category: Metabolite Pathway / Metabolic

Summary
Cardiolipin (CL) is an important component of the inner mitochondrial membrane where it constitutes about 20% of the total lipid composition. It is essential for the optimal function of numerous enzymes that are involved in mitochondrial energy metabolism (Wikipedia). Cardiolipin biosynthesis occurs mainly in the mitochondria, but there also exists an alternative synthesis route for CDP-diacylglycerol that takes place in the endoplasmic reticulum. This second route may supplement this pathway. All membrane-localized enzymes are coloured dark green in the image. First, dihydroxyacetone phosphate (or glycerone phosphate) from glycolysis is used by the cytosolic enzyme glycerol-3-phosphate dehydrogenase [NAD(+)] to synthesize sn-glycerol 3-phosphate. Second, the mitochondrial outer membrane enzyme glycerol-3-phosphate acyltransferase esterifies an acyl-group to the sn-1 position of sn-glycerol 3-phosphate to form 1-acyl-sn-glycerol 3-phosphate (lysophosphatidic acid or LPA). Third, the enzyme 1-acyl-sn-glycerol-3-phosphate acyltransferase converts LPA into phosphatidic acid (PA or 1,2-diacyl-sn-glycerol 3-phosphate) by esterifying an acyl-group to the sn-2 position of the glycerol backbone. PA is then transferred to the inner mitochondrial membrane to continue cardiolipin synthesis. Fourth, magnesium-dependent phosphatidate cytidylyltransferase catalyzes the conversion of PA into CDP-diacylglycerol. Fifth, CDP-diacylglycerol--glycerol-3-phosphate 3-phosphatidyltransferase synthesizes phosphatidylglycerophosphate (PGP). Sixth, phosphatidylglycerophosphatase and protein-tyrosine phosphatase dephosphorylates PGP to form phosphatidylglycerol (PG). Last, cardiolipin synthase catalyzes the synthesis of cardiolipin by transferring a phosphatidyl group from a second CDP-diacylglycerol to PG. It requires a divalent metal cation cofactor.

Proteins
Glycerol-3-phosphate dehydrogenase [NAD(+)], cytoplasmic (Gpd1, P13707); Glycerol-3-phosphate dehydrogenase [NAD(+)], cytoplasmic (Gpd1, Q5DTS5); 1-Acyl-sn-glycerol-3-phosphate acyltransferase epsilon (Agpat5, Q9D1E8); 1-acyl-sn-glycerol-3-phosphate acyltransferase epsilon (Agpat5, Q8CGN6); Phosphatidate cytidylyltransferase 2 (Cds2, Q99L43); Phosphatidate cytidylyltransferase 2 (Cds2, Q6NSU1); CDP-diacylglycerol--glycerol-3-phosphate 3-phosphatidyltransferase, mitochondrial (Pgs1, Q8BHF7); CDP-diacylglycerol--glycerol-3-phosphate 3-phosphatidyltransferase, mitochondrial (Pgs1, Q8R4R7); Phosphatidylglycerophosphatase and protein-tyrosine phosphatase 1 (Ptpmt1, Q66GT5); Phosphatidylglycerophosphatase and protein-tyrosine phosphatase 1 (Ptpmt1, Q9D622); Glycerol-3-phosphate acyltransferase; Cardiolipin synthase

Genes in the diagram
Gpam, Crls1

Metabolites
Anteisoheptadecanoyl-CoA; Anteisopentadecanoyl-CoA; CDP-DG(a-15:0/a-17:0); CDP-DG(a-17:0/i-17:0); Coenzyme A; Cytidine monophosphate; Cytidine triphosphate; Dihydroxyacetone phosphate; Glycerol 3-phosphate; Hydrogen Ion; NAD; NADH; PG(16:0/16:0); Phosphate; Pyrophosphate; Water

Reactions among these elements
1. Dihydroxyacetone phosphate + NADH => Glycerol 3-phosphate + NAD; catalysed by Glycerol-3-phosphate dehydrogenase [NAD(+)], cytoplasmic (Gpd1)

References
PMID 3027100, PMID 3755721, PMID 3015943, PMID 1721057, PMID 16682971, PMID 16141072